Tetrahydrobiopterin metabolism in Klebsiella pneumoniae 361 1301
Subsystem of AGORA2 Klebsiella pneumoniae 361 1301, a genome-scale metabolic model of Klebsiella pneumoniae 361 1301, version 2.01. It holds 3 reactions and 4 genes.
Reactions are grouped by the subsystem they have in other AGORA2 strains.

1. 6, 7-Dihydropteridine Reductase (DHPR), EC 1.5.1.34
   6,7-dihydrobiopterin + proton + Nicotinamide adenine dinucleotide - reduced -> Nicotinamide adenine dinucleotide + 5,6,7,8-tetrahydrobiopterin  (cytoplasm)
   Genes: J050_RS12500

2. GTP Cyclohydrolase I (GTPCI), EC 3.5.4.16
   GTP + Water -> 7,8-dihydroneopterin 3-triphosphate(4-) + Formate + proton  (cytoplasm)
   Genes: J050_RS00580 or J050_RS00395 or WP_002912741.1

3. NADPH:6, 7-Dihydropteridine Oxidoreductase Ec:1.5.1.34 (r0398)
   6,7-dihydrobiopterin + proton + Nicotinamide adenine dinucleotide phosphate - reduced -> Nicotinamide adenine dinucleotide phosphate + 5,6,7,8-tetrahydrobiopterin  (cytoplasm)
   Genes: J050_RS12500